One subsystem of 1496.2545.PATRIC.KEGGprot.bhi (csbl/cdifficile_diet_interactions), a genome-scale metabolic model of an organism or community that the file does not name: 5 reactions and 6 genes.
The model file names no subsystems; reactions are grouped by the subsystem or pathway that their identifiers have in BiGG, VMH, KEGG or MetaCyc, so a group may be only a fragment of its pathway.
Identifiers like lrs:PX52LOC_04805 are KEGG genes, often of other species, which seem to stand in for this genome's matching genes.

- alpha-Aminopropiononitrile + 2 H2O + H+ <=> NH3 + D-Alanine in the cytosol. alpha-Aminopropiononitrile aminohydrolase (EC 3.5.5.1), encoded by lrs:PX52LOC_04805 or cdc:CD196_2686.
- 4-Amino-4-cyanobutanoic acid + 2 H2O <=> NH3 + D-Glutamate in the cytosol. gamma-Amino-gamma-cyanobutanoate aminohydrolase (EC 3.5.5.1), encoded by lrs:PX52LOC_04805 or cdc:CD196_2686.
- H2O + (R)-Prunasin <=> Mandelonitrile + ALPHA-D-GLUCOSE in the cytosol. (R)-Prunasin beta-D-glucohydrolase (EC 3.2.1.118), encoded by noa:BKM31_32915 or now:GBF35_11770.
- (R)-Prunasin + ALPHA-D-GLUCOSE <=> (R)-Amygdalin + H2O in the cytosol. amygdalin beta-glucosidase (EC 3.2.1.117), encoded by noa:BKM31_32915 or now:GBF35_11770.
- L-3-Cyanoalanine + L-Glutamate <=> gamma-Glutamyl-beta-cyanoalanine + H2O in the cytosol. (5-Glutamyl)-peptide:amino-acid 5-glutamyltransferase (EC 2.3.2.2), encoded by cdf:CD630_15340 or hpaz:K756_11830.

Genes: lrs:PX52LOC_04805, cdc:CD196_2686, noa:BKM31_32915, now:GBF35_11770, cdf:CD630_15340, hpaz:K756_11830

Subsystem: Cyanoamino acid metabolism